One subsystem of AGORA2 Salmonella enterica subsp enterica serovar Agona str 36 H 00, a genome-scale metabolic model of Salmonella enterica subsp enterica serovar Agona str 36 H 00, version 2.01: 3 reactions and 2 genes.

reaction | equation | compartment | EC | gene rule | PMID
6, 7-Dihydropteridine Reductase | 6,7-dihydrobiopterin + H+ + NADH → NAD+ + 5,6,7,8-tetrahydrobiopterin | cytosol | 1.5.1.34 | SA36_RS10610 | -
GTP Cyclohydrolase I | GTP + H2O → 7,8-dihydroneopterin 3-triphosphate(4-) + Formate + H+ | cytosol | 3.5.4.16 | 1265617.3.3741_1.peg | -
NADPH:6, 7-Dihydropteridine Oxidoreductase Ec:1.5.1.34 | 6,7-dihydrobiopterin + H+ + NADPH → NADP+ + 5,6,7,8-tetrahydrobiopterin | cytosol | - | SA36_RS10610 | -

Subsystem: Tetrahydrobiopterin metabolism